iEco1339_MG1655 (cslavenc/allofbiologyateth): Glycine and Serine Metabolism
Organism: Escherichia coli str. K-12 substr. MG1655
14 reactions and 15 genes.

reaction | equation | compartment | EC | gene rule | PMID
r_DSERDHR: D-serine dehydrogenase | D-Serine + NADP+ ⇌ 2-Aminomalonate semialdehyde + H+ + NADPH | cytosol | - | ydfG [b1539] | -
r_LSERDHR: L-serine dehydrogenase | L-Serine + NADP+ ⇌ 2-Aminomalonate semialdehyde + H+ + NADPH | cytosol | - | ydfG [b1539] | -
r_GLYCK2: glycerate kinase | ATP + (R)-Glycerate → D-Glycerate 2-phosphate + ADP + H+ | cytosol | 2.7.1.31 | garK [b3124] | -
r_MTRPOX: N-methyltryptophan oxidase | O2 + N-Methyltryptophan + H2O → Formaldehyde + L-Tryptophan + Hydrogen peroxide | cytosol | 1.5.3.2 | solA [b1059] | -
r_PGCD: phosphoglycerate dehydrogenase | NAD+ + 3-Phospho-D-glycerate → H+ + 3-Phosphohydroxypyruvate + NADH | cytosol | 1.1.1.95 | serA [b2913] | -
r_PSERT: phosphoserine transaminase | L-Glutamate + 3-Phosphohydroxypyruvate → 2-Oxoglutarate + O-Phospho-L-serine | cytosol | 2.6.1.52 | serC [b0907] | -
r_PSP_L: phosphoserine phosphatase (L-serine) | H2O + O-Phospho-L-serine → L-Serine + Phosphate | cytosol | 3.1.3.3 | serB [b4388] | -
r_GHMT2R: glycine hydroxymethyltransferase, reversible | L-Serine + 5,6,7,8-Tetrahydrofolate ⇌ Glycine + H2O + 5,10-Methylenetetrahydrofolate | cytosol | 2.1.2.1 | glyA [b2551] | -
r_GLYAT: glycine C-acetyltransferase | Acetyl-CoA + Glycine ⇌ CoA + L-2-Amino-3-oxobutanoate | cytosol | 2.3.1.29 | kbl [b3617] | -
r_SERD_L: L-serine deaminase | L-Serine → Ammonium + Pyruvate | cytosol | 4.3.1.17 | (tdcG [b4471]) or (sdaA [b1814]) or (sdaB [b2797]) or (tnaA [b3708]) | -
r_PSP_LPP: phospho-L-serine phosphatase (periplasmic) | O-Phospho-L-serine + H2O → Phosphate + L-Serine | periplasm | - | aphA [b4055] | -
r_SARCOX: sarcosine oxidase | H2O + Sarcosine + O2 → Formaldehyde + Glycine + Hydrogen peroxide | cytosol | 1.5.3.1 | solA [b1059] | -
r_SERD_D: D-serine deaminase | D-Serine → Ammonium + Pyruvate | cytosol | - | dsdA [b2366] | -
r_THRD: L-threonine dehydrogenase | NAD+ + L-Threonine → H+ + L-2-Amino-3-oxobutanoate + NADH | cytosol | 1.1.1.103 | tdh [b3616] | -

Genes: ydfG, glyA, kbl, garK, solA, serA, serC, serB, aphA, dsdA, tdcG, sdaA, sdaB, tnaA, tdh